A KEGG organism pathway
Organism: Caretta caretta (Loggerhead turtle) (Eukaryotes > Animals > Reptiles > Testudines)
Genes are placed on KEGG's reference pathway by orthology. The organism may not use every step.

Reaction sequence 1 (genes listed for only part of it)
(1) UDP-N-acetyl-alpha-D-glucosamine => N-Acetyl-D-mannosamine. UDP-N-acetyl-alpha-D-glucosamine + H2O <=> N-Acetyl-D-mannosamine + UDP (R00414, EC 3.2.1.183). Catalysed by bifunctional UDP-N-acetylglucosamine 2-epimerase / N-acetylmannosamine kinase: GNE (125636598).
(2) N-Acetyl-D-mannosamine => N-Acetyl-D-mannosamine 6-phosphate. ATP + N-Acetyl-D-mannosamine <=> ADP + N-Acetyl-D-mannosamine 6-phosphate (R02705, EC 2.7.1.60). Catalysed by bifunctional UDP-N-acetylglucosamine 2-epimerase / N-acetylmannosamine kinase: GNE.
(3) N-Acetyl-D-mannosamine 6-phosphate => N-Acetylneuraminate 9-phosphate. N-Acetylneuraminate 9-phosphate + Orthophosphate <=> N-Acetyl-D-mannosamine 6-phosphate + Phosphoenolpyruvate + H2O (R04435, EC 2.5.1.56, 2.5.1.57). Catalysed by sialic acid synthase: NANS (125636602).
(4) N-Acetylneuraminate 9-phosphate => N-Acetylneuraminate. N-Acetylneuraminate 9-phosphate + H2O <=> N-Acetylneuraminate + Orthophosphate (R01805, EC 3.1.3.29). Catalysed by N-acylneuraminate-9-phosphatase: NANP (125633813).
(5) N-Acetylneuraminate <=> CMP-N-acetylneuraminate. CTP + N-Acetylneuraminate <=> Diphosphate + CMP-N-acetylneuraminate (R01117, EC 2.7.7.43). Catalysed by N-acylneuraminate/3-deoxy-D-glycero-D-galacto-nononate cytidylyltransferase: CMAS (125625038).
(6) CMP-N-acetylneuraminate <=> CMP-N-glycoloylneuraminate. Reaction R01115. No gene is listed for this step.

Reaction sequence 2
(1) D-Fructose 6-phosphate => D-Glucosamine 6-phosphate. L-Glutamine + D-Fructose 6-phosphate <=> L-Glutamate + D-Glucosamine 6-phosphate (R00768, EC 2.6.1.16). Catalysed by glutamine---fructose-6-phosphate transaminase (isomerizing): GFPT1 (125626350), GFPT2 (125641896).
(2) D-Glucosamine 6-phosphate => N-Acetyl-D-glucosamine 6-phosphate. Acetyl-CoA + D-Glucosamine 6-phosphate <=> CoA + N-Acetyl-D-glucosamine 6-phosphate (R02058, EC 2.3.1.4). Catalysed by glucosamine-phosphate N-acetyltransferase: GNPNAT1 (125638764).
(3) N-Acetyl-D-glucosamine 6-phosphate <=> N-Acetyl-alpha-D-glucosamine 1-phosphate (R08193, EC 5.4.2.3). Catalysed by phosphoacetylglucosamine mutase: PGM3 (125634425).
(4) N-Acetyl-alpha-D-glucosamine 1-phosphate => UDP-N-acetyl-alpha-D-glucosamine. UTP + N-Acetyl-alpha-D-glucosamine 1-phosphate <=> Diphosphate + UDP-N-acetyl-alpha-D-glucosamine (R00416, EC 2.7.7.23). Catalysed by UDP-N-acetylglucosamine/UDP-N-acetylgalactosamine diphosphorylase: UAP1L1 (125623568), UAP1 (125641143).

Reaction sequence 3
(1) alpha-D-Glucose => alpha-D-Glucose 6-phosphate. ATP + alpha-D-Glucose <=> ADP + alpha-D-Glucose 6-phosphate (R01786, EC 2.7.1.1, 2.7.1.2). Catalysed by hexokinase: HK2 (125626497), HK1 (125639752), 125639753, HK3 (125641257); glucokinase: GCK (125626430).
(2) alpha-D-Glucose 6-phosphate => D-Glucose 1-phosphate. D-Glucose 1-phosphate <=> alpha-D-Glucose 6-phosphate (R00959, EC 5.4.2.2). Catalysed by phosphoglucomutase: PGM1 (125641760); phosphoglucomutase / phosphopentomutase: PGM2 (125636070).
(3) D-Glucose 1-phosphate => UDP-glucose. UTP + D-Glucose 1-phosphate <=> Diphosphate + UDP-glucose (R00289, EC 2.7.7.9). Catalysed by UTP--glucose-1-phosphate uridylyltransferase: UGP2 (125633420).

Reaction sequence 4
(1) D-Mannose => D-Mannose 6-phosphate. ATP + D-Mannose <=> ADP + D-Mannose 6-phosphate (R01326, EC 2.7.1.1). Catalysed by hexokinase: HK2, HK1, 125639753, HK3.
(2) D-Mannose 6-phosphate <=> D-Mannose 1-phosphate (R01818, EC 5.4.2.8). Catalysed by phosphomannomutase: PMM1 (125629802), PMM2 (125643944).
(3) D-Mannose 1-phosphate => GDP-mannose. GTP + D-Mannose 1-phosphate <=> Diphosphate + GDP-mannose (R00885, EC 2.7.7.13). Catalysed by mannose-1-phosphate guanylyltransferase: GMPPB (125639462), GMPPA (125644590).

Reaction sequence 5
(1) alpha-D-Galactose => alpha-D-Galactose 1-phosphate. ATP + alpha-D-Galactose <=> ADP + alpha-D-Galactose 1-phosphate (R01092, EC 2.7.1.6). Catalysed by galactokinase: GALK1 (125621355).
(2) alpha-D-Galactose 1-phosphate => UDP-alpha-D-galactose. UDP-glucose + alpha-D-Galactose 1-phosphate <=> D-Glucose 1-phosphate + UDP-alpha-D-galactose (R00955, EC 2.7.7.12). Catalysed by UDPglucose--hexose-1-phosphate uridylyltransferase: GALT (125636698).

Reaction sequence 6
(1) GDP-mannose => GDP-4-dehydro-6-deoxy-D-mannose. GDP-mannose <=> GDP-4-dehydro-6-deoxy-D-mannose + H2O (R00888, EC 4.2.1.47). Catalysed by GDPmannose 4,6-dehydratase: GMDS (125632080).
(2) GDP-4-dehydro-6-deoxy-D-mannose => GDP-L-fucose. GDP-L-fucose + NADP+ <=> GDP-4-dehydro-6-deoxy-D-mannose + NADPH + H+ (R05692, EC 1.1.1.271). Catalysed by GDP-L-fucose synthase: GFUS (125632921).

Reaction sequence 7
(1) L-Fucose => L-Fucose 1-phosphate. ATP + L-Fucose <=> ADP + L-Fucose 1-phosphate (R03161, EC 2.7.1.52). Catalysed by fucokinase: FCSK (125620769).
(2) L-Fucose 1-phosphate => GDP-L-fucose. GTP + L-Fucose 1-phosphate <=> Diphosphate + GDP-L-fucose (R01951, EC 2.7.7.30). Catalysed by fucose-1-phosphate guanylyltransferase: FPGT (125641949).

Reaction sequence 8 (genes listed for only part of it)
(1) UDP-glucose => UDP-glucuronate. UDP-glucose + H2O + 2 NAD+ <=> UDP-glucuronate + 2 NADH + 2 H+ (R00286, EC 1.1.1.22). Catalysed by UDPglucose 6-dehydrogenase: UGDH (125636002).
(2) UDP-glucuronate => UDP-D-xylose. UDP-glucuronate <=> UDP-D-xylose + CO2 (R01384, EC 4.1.1.35). Catalysed by UDP-glucuronate decarboxylase: UXS1 (125639523).
(3) UDP-D-xylose <=> UDP-L-arabinose. Reaction R01473. No gene is listed for this step.

Further reactions
- dTDP-glucose => dTDP-4-oxo-6-deoxy-D-glucose. dTDP-glucose <=> dTDP-4-oxo-6-deoxy-D-glucose + H2O (R06513, EC 4.2.1.46). Catalysed by dTDP-glucose 4,6-dehydratase: TGDS (125638069).
- D-Fructose 6-phosphate <=> D-Mannose 6-phosphate. D-Mannose 6-phosphate <=> D-Fructose 6-phosphate (R00772, EC 5.3.1.8). Catalysed by mannose-6-phosphate isomerase: MPI (125643539).
- N-Acetyl-alpha-D-galactosamine 1-phosphate => UDP-N-acetyl-D-galactosamine. UTP + N-Acetyl-alpha-D-galactosamine 1-phosphate <=> Diphosphate + UDP-N-acetyl-D-galactosamine (R10183, EC 2.7.7.83). Catalysed by UDP-N-acetylglucosamine/UDP-N-acetylgalactosamine diphosphorylase: UAP1L1, UAP1.
- D-Mannose 6-phosphate => 3-Deoxy-D-glycero-D-galacto-non-2-ulopyranosonate 9-phosphate. Phosphoenolpyruvate + D-Mannose 6-phosphate + H2O <=> 3-Deoxy-D-glycero-D-galacto-non-2-ulopyranosonate 9-phosphate + Orthophosphate (R11439, EC 2.5.1.132). Catalysed by sialic acid synthase: NANS.
- 3-Deoxy-D-glycero-D-galacto-non-2-ulopyranosonate => CMP-3-deoxy-D-glycero-D-galacto-non-2-ulopyranosonate. CTP + 3-Deoxy-D-glycero-D-galacto-non-2-ulopyranosonate <=> Diphosphate + CMP-3-deoxy-D-glycero-D-galacto-non-2-ulopyranosonate (R11441, EC 2.7.7.92). Catalysed by N-acylneuraminate/3-deoxy-D-glycero-D-galacto-nononate cytidylyltransferase: CMAS.
- myo-Inositol => D-Glucuronate. myo-Inositol + Oxygen <=> D-Glucuronate + H2O (R01184, EC 1.13.99.1). Catalysed by inositol oxygenase: MIOX (125630684).
- N-Acetyl-D-glucosamine => N-Acetyl-D-glucosamine 6-phosphate. ATP + N-Acetyl-D-glucosamine <=> ADP + N-Acetyl-D-glucosamine 6-phosphate (R01201, EC 2.7.1.59). Catalysed by N-acetylglucosamine kinase: NAGK (125635153).
- UDP-glucose <=> UDP-alpha-D-galactose (R00291, EC 5.1.3.2). Catalysed by UDP-glucose 4-epimerase: GALE (125624846).
- alpha-D-Glucose 6-phosphate <=> D-Fructose 6-phosphate (R13199, EC 5.3.1.9). Catalysed by glucose-6-phosphate isomerase: GPI (125620557).
- D-Fructose => D-Fructose 6-phosphate. ATP + D-Fructose <=> ADP + D-Fructose 6-phosphate (R00760, EC 2.7.1.1). Catalysed by hexokinase: HK2, HK1, 125639753, HK3.
- D-Glucosamine => D-Glucosamine 6-phosphate. ATP + D-Glucosamine <=> ADP + D-Glucosamine 6-phosphate (R01961, EC 2.7.1.1). Catalysed by hexokinase: HK2, HK1, 125639753, HK3.
- N-Acetyl-D-galactosamine => N-Acetyl-alpha-D-galactosamine 1-phosphate. N-Acetyl-D-galactosamine + ATP <=> N-Acetyl-alpha-D-galactosamine 1-phosphate + ADP (R08967, EC 2.7.1.157). Catalysed by N-acetylgalactosamine kinase: GALK2 (125643276).

The pathway described above: Biosynthesis of nucleotide sugars - Caretta caretta (Loggerhead turtle)
KEGG pathway ccay01250
Class: Pathway map

Modules complete in this genome
- UDP-Glc biosynthesis, Glc => UDP-Glc (M00549)
- UDP-Gal biosynthesis, Gal => UDP-Gal (M00554)
- UDP-GlcNAc biosynthesis, eukaryotes, Fru-6P => UDP-GlcNAc (M00892)
- CMP-Neu5Ac/Neu5Gc biosynthesis, animals, UDP-GlcNAc => CMP-Neu5Ac => CMP-Neu5Gc (M00955)
- GDP-L-Fuc biosynthesis, GDP-Man => GDP-L-Fuc (M01016)
- UDP-GlcNAc biosynthesis, GlcNAc => UDP-GlcNAc (M01003)
- GDP-Man biosynthesis, Man => GDP-Man (M01015)
- GDP-L-Fuc biosynthesis, L-Fuc => GDP-L-Fuc (M01001)
- GDP-Man biosynthesis, Fru-6P => GDP-Man (M01000)
